# Cardiolipin Biosynthesis CL(16:0/16:1(9Z)/22:5(4Z,7Z,10Z,13Z,16Z)/16:0) (SMP0027090, PW027967)

Organism: Homo sapiens
Category: Metabolic

## Description
Cardiolipin (CL) is an important component of the inner mitochondrial membrane where it constitutes about 20% of the total lipid composition. It is essential for the optimal function of numerous enzymes that are involved in mitochondrial energy metabolism. (Wikipedia) Cardiolipin biosynthesis occurs mainly in the mitochondria, but there also exists an alternative synthesis route for CDP-diacylglycerol that takes place in the endoplasmic reticulum. This second route may supplement this pathway. All membrane-localized enzymes are coloured dark green in the image. First, dihydroxyacetone phosphate (or glycerone phosphate) from glycolysis is used by the cytosolic enzyme glycerol-3-phosphate dehydrogenase [NAD(+)] to synthesize sn-glycerol 3-phosphate. Second, the mitochondrial outer membrane enzyme glycerol-3-phosphate acyltransferase esterifies an acyl-group to the sn-1 position of sn-glycerol 3-phosphate to form 1-acyl-sn-glycerol 3-phosphate (lysophosphatidic acid or LPA). Third, the enzyme 1-acyl-sn-glycerol-3-phosphate acyltransferase converts LPA into phosphatidic acid (PA or 1,2-diacyl-sn-glycerol 3-phosphate) by esterifying an acyl-group to the sn-2 position of the glycerol backbone. PA is then transferred to the inner mitochondrial membrane to continue cardiolipin synthesis. Fourth, magnesium-dependent phosphatidate cytidylyltransferase catalyzes the conversion of PA into CDP-diacylglycerol. Fifth, CDP-diacylglycerol--glycerol-3-phosphate 3-phosphatidyltransferase synthesizes phosphatidylglycerophosphate (PGP). Sixth, phosphatidylglycerophosphatase and protein-tyrosine phosphatase dephosphorylates PGP to form phosphatidylglycerol (PG). Last, cardiolipin synthase catalyzes the synthesis of cardiolipin by transferring a phosphatidyl group from a second CDP-diacylglycerol to PG. It requires a divalent metal cation cofactor.

## Proteins
Phosphatidate cytidylyltransferase 2 (CDS2, O95674); Cardiolipin synthase (CRLS1, Q9UJA2); CDP-diacylglycerol--glycerol-3-phosphate 3-phosphatidyltransferase, mitochondrial (PGS1, Q32NB8); Glycerol-3-phosphate acyltransferase 1, mitochondrial (GPAM, Q9HCL2); Glycerol-3-phosphate dehydrogenase [NAD(+)], cytoplasmic (GPD1, P21695); Phosphatidylglycerophosphatase and protein-tyrosine phosphatase 1 (PTPMT1, Q8WUK0); 1-acyl-sn-glycerol-3-phosphate acyltransferase epsilon (AGPAT5, Q9NUQ2)

## Metabolites
CDP-DG(16:0/16:1(9Z)); CDP-DG(22:5(4Z,7Z,10Z,13Z,16Z)/16:0); CL(16:0/16:1(9Z)/22:5(4Z,7Z,10Z,13Z,16Z)/16:0); Coenzyme A; Cytidine monophosphate; Cytidine triphosphate; Dihydroxyacetone phosphate; Glycerol 3-phosphate; Hydrogen Ion; LPA(16:0/0:0); NAD; NADH; PA(16:0/16:1(9Z)); PG(16:0/16:1(9Z)); PGP(16:0/16:1(9Z)); Palmitoleyl-CoA; Palmityl-CoA; Phosphate; Pyrophosphate; Water

## Reactions
1. NADH + Dihydroxyacetone phosphate + Hydrogen Ion => NAD + Glycerol 3-phosphate; catalyst: Glycerol-3-phosphate dehydrogenase [NAD(+)], cytoplasmic (GPD1)
2. Palmityl-CoA + Glycerol 3-phosphate => Coenzyme A + LPA(16:0/0:0); catalyst: Glycerol-3-phosphate acyltransferase 1, mitochondrial (GPAM)
3. LPA(16:0/0:0) + Palmitoleyl-CoA => Coenzyme A + PA(16:0/16:1(9Z)); catalyst: 1-acyl-sn-glycerol-3-phosphate acyltransferase epsilon (AGPAT5)
4. Cytidine triphosphate + PA(16:0/16:1(9Z)) => CDP-DG(16:0/16:1(9Z)) + Pyrophosphate; catalyst: Phosphatidate cytidylyltransferase 2 (CDS2); EC 2.7.7.41
5. CDP-DG(16:0/16:1(9Z)) + Glycerol 3-phosphate => PGP(16:0/16:1(9Z)) + Cytidine monophosphate; catalyst: CDP-diacylglycerol--glycerol-3-phosphate 3-phosphatidyltransferase, mitochondrial (PGS1); EC 2.7.8.5
6. PGP(16:0/16:1(9Z)) + Water => PG(16:0/16:1(9Z)) + Phosphate; catalyst: Phosphatidylglycerophosphatase and protein-tyrosine phosphatase 1 (PTPMT1)
7. PG(16:0/16:1(9Z)) + CDP-DG(22:5(4Z,7Z,10Z,13Z,16Z)/16:0) => Cytidine monophosphate + CL(16:0/16:1(9Z)/22:5(4Z,7Z,10Z,13Z,16Z)/16:0); catalyst: Cardiolipin synthase (CRLS1)

## Linked pathways
Glycolysis via Dihydroxyacetone phosphate

## References
PMID 16678169, PMID 21173190, PMID 22409430, PMID 18238778, PMID 16460752, PMID 24549054, PMID 7772607, PMID 14702039, PMID 17974005